Nucleotide salvage pathway in Streptococcus agalactiae LMG 15094
Subsystem of AGORA2 Streptococcus agalactiae LMG 15094, a genome-scale metabolic model of Streptococcus agalactiae LMG 15094, version 2.01. It holds 4 reactions and 8 genes.

- Adenine + 5-Phospho-alpha-D-ribose 1-diphosphate => AMP + Diphosphate in the cytosol. Adenine Phosphoribosyltransferase (EC 2.4.2.7, 2.4.2.8), encoded by SAG0090_RS112510 or QOR44_RS06015. Rhea 16612; KEGG R00190; MetaNetX MNXR95482.
- Guanine + 5-Phospho-alpha-D-ribose 1-diphosphate => GMP + Diphosphate in the cytosol. Guanine Phosphoribosyltransferase (EC 2.4.2.22, 2.4.2.7, 2.4.2.8), encoded by hpt or SAG0090_RS119565. Rhea 25427; KEGG R01229; MetaNetX MNXR100409.
- Hypoxanthine + 5-Phospho-alpha-D-ribose 1-diphosphate => IMP + Diphosphate in the cytosol. Hypoxanthine Phosphoribosyltransferase (Hypoxanthine) (EC 2.4.2.8), encoded by hpt or SAG0090_RS119565. Rhea 17976; KEGG R01132; MetaNetX MNXR100752.
- 5-Phospho-alpha-D-ribose 1-diphosphate + uracil => Diphosphate + UMP in the cytosol. uracil phosphoribosyltransferase (EC 2.4.2.9), encoded by (SAG0090_RS112115 or upp or WP_000155913.1 or SAG0090_RS111035) and SAG0090_RS111035. KEGG R00966; MetaNetX MNXR105142.